Pathway: Biosynthesis of secondary metabolites - Sanguibacter sp. HDW7 (part 2 of 2)
KEGG pathway sanw01110
Organism: Sanguibacter sp. HDW7 (Prokaryotes > Bacteria > Actinomycetota > Sanguibacter)
The steps and any description are KEGG's general ones. This genome's genes are matched to them by orthology.

## Further reactions
- Ultra-long-chain di-unsaturated trans-2-enoyl-[acyl-carrier protein] <=> Ultra-long-chain di-unsaturated acyl-[acyl-carrier protein]. Ultra-long-chain di-unsaturated acyl-[acyl-carrier protein] + NAD+ <=> Ultra-long-chain di-unsaturated trans-2-enoyl-[acyl-carrier protein] + NADH + H+ (R13273, EC 1.3.1.118). Catalysed by meromycolic acid enoyl-[acyl-carrier protein] reductase: fabI.
- Acetyl-CoA <=> Malonyl-CoA. ATP + Acetyl-CoA + HCO3- <=> ADP + Orthophosphate + Malonyl-CoA (R00742, EC 6.4.1.2). Catalysed by acetyl-CoA/propionyl-CoA/long-chain acyl-CoA carboxylase, biotin carboxylase, biotin carboxyl carrier protein: G7063_04420.
- Acetate <=> Acetyl-CoA. ATP + Acetate + CoA <=> AMP + Diphosphate + Acetyl-CoA (R00235, EC 6.2.1.1). Catalysed by acetyl-CoA synthetase: acs (G7063_13150).
- Propanoyl-CoA + Acetyl-CoA <=> 2-Methylacetoacetyl-CoA. Propanoyl-CoA + Acetyl-CoA <=> CoA + 2-Methylacetoacetyl-CoA (R00927, EC 2.3.1.16). Catalysed by acetyl-CoA acyltransferase: G7063_08395.
- cis-beta-D-Glucosyl-2-hydroxycinnamate <=> cis-2-Hydroxycinnamate. cis-beta-D-Glucosyl-2-hydroxycinnamate + H2O <=> cis-2-Hydroxycinnamate + D-Glucose (R04998, EC 3.2.1.21). Catalysed by beta-glucosidase: G7063_01185, G7063_01195, G7063_01200, G7063_01725, G7063_05430; beta-glucosidase: G7063_00685, G7063_10425, G7063_13445.
- Acetaldehyde <=> Acetate. Acetaldehyde + NADP+ + H2O <=> Acetate + NADPH + H+ (R00711, EC 1.2.1.-). Catalysed by aldehyde dehydrogenase: G7063_02080.
- Malonyl-CoA <=> Dodecanoyl-[acyl-carrier protein]. Malonyl-CoA + Acetyl-CoA <=> Dodecanoyl-[acyl-carrier protein] (R11671). Catalysed by 3-oxoacyl-[acyl-carrier protein] reductase: G7063_02000, G7063_13510; [acyl-carrier-protein] S-malonyltransferase: G7063_09080.
- Phosphoenolpyruvate + Glycerone <=> Pyruvate + Glycerone phosphate (R01012, EC 2.7.1.121). Catalysed by phosphoenolpyruvate---glycerone phosphotransferase subunit DhaK: dhaK (G7063_05885).
- Pyruvate <=> Phosphoenolpyruvate. ATP + Pyruvate <=> ADP + Phosphoenolpyruvate (R00200, EC 2.7.1.40). Catalysed by pyruvate kinase: pyk (G7063_07295).
- Pyruvate <=> Acetyl-CoA. Pyruvate + CoA + NAD+ <=> Acetyl-CoA + CO2 + NADH + H+ (R00209, EC 1.2.1.104). Catalysed by pyruvate dehydrogenase E1 component: aceE (G7063_09065); dihydrolipoyl dehydrogenase: lpdA; pyruvate dehydrogenase E2 component (dihydrolipoyllysine-residue acetyltransferase): sucB (G7063_08875).
- Oxaloacetate <=> Phosphoenolpyruvate. GTP + Oxaloacetate <=> GDP + Phosphoenolpyruvate + CO2 (R00431, EC 4.1.1.32). Catalysed by phosphoenolpyruvate carboxykinase (GTP): G7063_02100.
- Oxaloacetate <=> Phosphoenolpyruvate. ITP + Oxaloacetate <=> IDP + Phosphoenolpyruvate + CO2 (R00726, EC 4.1.1.32). Catalysed by phosphoenolpyruvate carboxykinase (GTP): G7063_02100.
- L-Tyrosine <=> 3-(4-Hydroxyphenyl)pyruvate. L-Tyrosine + 2-Oxoglutarate <=> 3-(4-Hydroxyphenyl)pyruvate + L-Glutamate (R00734, EC 2.6.1.9). Catalysed by histidinol-phosphate aminotransferase: G7063_06585, hisC.
- Isopentenyl diphosphate + Geranyl diphosphate <=> 2-cis,6-trans-Farnesyl diphosphate. Geranyl diphosphate + Isopentenyl diphosphate <=> 2-cis,6-trans-Farnesyl diphosphate + Diphosphate (R08528, EC 2.5.1.68). Catalysed by short-chain Z-isoprenyl diphosphate synthase: G7063_11410.
- Dimethylallyl diphosphate <=> tRNA containing 6-isopentenyladenosine. Dimethylallyl diphosphate + tRNA adenine <=> Diphosphate + tRNA containing 6-isopentenyladenosine (R01122, EC 2.5.1.75). Catalysed by tRNA dimethylallyltransferase: miaA (G7063_06340).
- Dimethylallyl diphosphate <=> 1-Hydroxy-2-methyl-2-butenyl 4-diphosphate. Dimethylallyl diphosphate + 2 Oxidized ferredoxin + H2O <=> 1-Hydroxy-2-methyl-2-butenyl 4-diphosphate + 2 Reduced ferredoxin + 2 H+ (R08210, EC 1.17.7.4). Catalysed by 4-hydroxy-3-methylbut-2-en-1-yl diphosphate reductase: G7063_10965.
- Menaquinone <=> Menaquinol. Menaquinone + H+ + NADH <=> Menaquinol + NAD+ (R02964, EC 1.6.5.2). Catalysed by NAD(P)H dehydrogenase (quinone): G7063_02040.
- Phylloquinol <=> Phylloquinone. Phylloquinone + NADH + H+ <=> Phylloquinol + NAD+ (R03816, EC 1.6.5.2). Catalysed by NAD(P)H dehydrogenase (quinone): G7063_02040.
- L-Valine <=> 3-Methyl-2-oxobutanoic acid. L-Valine + Pyruvate <=> 3-Methyl-2-oxobutanoic acid + L-Alanine (R01215, EC 2.6.1.66). Catalysed by alanine-synthesizing transaminase: G7063_11460.
- 2-Oxoglutarate <=> Succinyl-CoA. 2-Oxoglutarate + CoA + NAD+ <=> Succinyl-CoA + CO2 + NADH + H+ (R08549, EC 1.2.1.105). Catalysed by dihydrolipoyl dehydrogenase: lpdA; multifunctional 2-oxoglutarate metabolism enzyme: G7063_10635.
- L-Glutamate <=> 2-Oxoglutarate. 2 L-Glutamate + NADP+ <=> L-Glutamine + 2-Oxoglutarate + NADPH + H+ (R00114, EC 1.4.1.13). Catalysed by glutamate synthase (NADPH) large chain: gltB (G7063_07285); glutamate synthase (NADPH) small chain: G7063_07290.
- L-Glutamate <=> L-Glutamyl 5-phosphate. ATP + L-Glutamate <=> ADP + L-Glutamyl 5-phosphate (R00239, EC 2.7.2.11). Catalysed by glutamate 5-kinase: G7063_09770.
- L-Glutamate <=> N-Acetyl-L-glutamate. Acetyl-CoA + L-Glutamate <=> CoA + N-Acetyl-L-glutamate (R00259, EC 2.3.1.1). Catalysed by amino-acid N-acetyltransferase: G7063_02160; glutamate N-acetyltransferase / amino-acid N-acetyltransferase: argJ (G7063_06730).
- N-Acetyl-L-glutamate <=> N-Acetyl-L-glutamate 5-phosphate. ATP + N-Acetyl-L-glutamate <=> ADP + N-Acetyl-L-glutamate 5-phosphate (R02649, EC 2.7.2.8). Catalysed by acetylglutamate kinase: argB (G7063_06735).
- Uroporphyrinogen I <=> Coproporphyrinogen I. Uroporphyrinogen I <=> Coproporphyrinogen I + 4 CO2 (R04972, EC 4.1.1.37). Catalysed by uroporphyrinogen decarboxylase: hemE.
- Coproporphyrinogen III <=> Coproporphyrin III. Coproporphyrinogen III + 3 Oxygen <=> Coproporphyrin III + 3 Hydrogen peroxide (R04178, EC 1.3.3.15). Catalysed by protoporphyrinogen/coproporphyrinogen III oxidase: G7063_14090.
- Heme <=> Heme O. Heme + H2O + trans,trans-Farnesyl diphosphate <=> Heme O + Diphosphate (R07411, EC 2.5.1.141). Catalysed by heme o synthase: G7063_07450.
- Heme O <=> Heme A. Heme O + H2O + 2 Acceptor <=> Heme A + 2 Reduced acceptor (R07412, EC 1.17.99.9). Catalysed by heme a synthase: G7063_06865.
- Heme <=> Biliverdin. Heme + 6 Reduced ferredoxin + 3 Oxygen + 6 H+ <=> Biliverdin + Fe2+ + CO + 6 Oxidized ferredoxin + 3 H2O (R11579, EC 1.14.15.20). Catalysed by heme oxygenase (biliverdin-producing, ferredoxin): G7063_13955.
- 3-Phospho-D-glycerate <=> 3-Phospho-D-glyceroyl phosphate. ATP + 3-Phospho-D-glycerate <=> ADP + 3-Phospho-D-glyceroyl phosphate (R01512, EC 2.7.2.3). Catalysed by phosphoglycerate kinase: G7063_07405.
- 3-Phospho-D-glycerate <=> 3-Phosphonooxypyruvate. 3-Phospho-D-glycerate + NAD+ <=> 3-Phosphonooxypyruvate + NADH + H+ (R01513, EC 1.1.1.95). Catalysed by D-3-phosphoglycerate dehydrogenase / 2-oxoglutarate reductase: G7063_01940, serA (G7063_06390).
- L-Serine <=> Pyruvate. L-Serine <=> Pyruvate + Ammonia (R00220, EC 4.3.1.19). Catalysed by threonine dehydratase: G7063_11445.
- L-Serine <=> O-Phospho-L-serine. O-Phospho-L-serine + H2O <=> L-Serine + Orthophosphate (R00582, EC 3.1.3.3). Catalysed by phosphoserine phosphatase: serB (G7063_07005).
- O-Phospho-L-serine <=> 3-Phosphonooxypyruvate. O-Phospho-L-serine + 2-Oxoglutarate <=> 3-Phosphonooxypyruvate + L-Glutamate (R04173, EC 2.6.1.52). Catalysed by phosphoserine aminotransferase: G7063_12025.
- L-Cystathionine <=> L-Homocysteine. L-Cystathionine + H2O <=> L-Homocysteine + Ammonia + Pyruvate (R01286, EC 4.4.1.13). Catalysed by cysteine-S-conjugate beta-lyase: G7063_14205.
- L-Homocysteine <=> L-Methionine. 5-Methyltetrahydrofolate + L-Homocysteine <=> Tetrahydrofolate + L-Methionine (R00946, EC 2.1.1.13). Catalysed by 5-methyltetrahydrofolate--homocysteine methyltransferase: metH (G7063_08575).
- 2-(2'-Methylthio)ethylmalic acid <=> 3-(2'-Methylthio)ethylmalic acid (R08620, EC 4.2.1.170). Catalysed by 3-isopropylmalate/(R)-2-methylmalate dehydratase large subunit: leuC.
- 2-Oxo-5-methylthiopentanoic acid <=> Homomethionine. 2-Oxo-5-methylthiopentanoic acid + L-Amino acid <=> Homomethionine + 2-Oxo acid (R08622, EC 2.6.1.-). Catalysed by branched-chain amino acid aminotransferase: G7063_08295, G7063_10115.
- L-Homocysteine <=> L-Methionine. 5-Methyltetrahydropteroyltri-L-glutamate + L-Homocysteine <=> Tetrahydropteroyltri-L-glutamate + L-Methionine (R04405, EC 2.1.1.14). Catalysed by 5-methyltetrahydropteroyltriglutamate--homocysteine methyltransferase: metE (G7063_00145).
- D-Glycerate <=> 2-Phospho-D-glycerate. D-Glycerate + ATP <=> 2-Phospho-D-glycerate + ADP (R08572, EC 2.7.1.165). Catalysed by glycerate 2-kinase: G7063_08820, G7063_14235.
- 2-Phospho-D-glycerate <=> Phosphoenolpyruvate. 2-Phospho-D-glycerate <=> Phosphoenolpyruvate + H2O (R00658, EC 4.2.1.11). Catalysed by enolase 1/2/3: eno (G7063_11590).
- 2-Phospho-D-glycerate <=> 3-Phospho-D-glycerate (R01518, EC 5.4.2.11). Catalysed by 2,3-bisphosphoglycerate-dependent phosphoglycerate mutase: G7063_12665.
- Ammonia <=> Carbamoyl phosphate. ATP + Ammonia + HCO3- <=> ADP + Carbamoyl phosphate + H2O (R00150, EC 2.7.2.2). Catalysed by carbamate kinase: G7063_12405.
- Ammonia <=> L-Glutamine. L-Glutamine + H2O <=> L-Glutamate + Ammonia (R00256, EC 3.5.1.2, 6.3.5.5). Catalysed by glutaminase: glsA (G7063_02030); carbamoyl-phosphate synthase large subunit: carB; carbamoyl-phosphate synthase small subunit: carA; phosphoribosylformylglycinamidine synthase subunit PurQ / glutaminase: purQ (G7063_13630).
- L-Proline <=> (S)-1-Pyrroline-5-carboxylate. L-Proline + NAD+ <=> (S)-1-Pyrroline-5-carboxylate + NADH + H+ (R01248, EC 1.5.1.2). Catalysed by pyrroline-5-carboxylate reductase: proC (G7063_05855).
- L-Proline <=> (S)-1-Pyrroline-5-carboxylate. L-Proline + NADP+ <=> (S)-1-Pyrroline-5-carboxylate + NADPH + H+ (R01251, EC 1.5.1.2). Catalysed by pyrroline-5-carboxylate reductase: proC.
- L-Proline <=> (S)-1-Pyrroline-5-carboxylate. L-Proline + Quinone <=> (S)-1-Pyrroline-5-carboxylate + Hydroquinone (R01253, EC 1.5.5.2). Catalysed by RHH-type transcriptional regulator, proline utilization regulon repressor / proline dehydrogenase / delta 1-pyrroline-5-carboxylate dehydrogenase: G7063_13140.
- ATP + Glycerol <=> ADP + sn-Glycerol 3-phosphate (R00847, EC 2.7.1.30). Catalysed by glycerol kinase: glpK (G7063_02135).
- Links sn-Glycerol 3-phosphate and Glycerol. sn-Glycerol 3-phosphate + H2O <=> Glycerol + Orthophosphate (R00841, EC 3.1.3.21). Catalysed by glycerol-1-phosphatase: G7063_06800.
- Phosphatidate <=> CDP-diacylglycerol. CTP + Phosphatidate <=> Diphosphate + CDP-diacylglycerol (R01799, EC 2.7.7.41). Catalysed by phosphatidate cytidylyltransferase: G7063_06050.
- Phosphatidate <=> 1-Acyl-sn-glycerol 3-phosphate. Phosphatidate + CoA <=> 1-Acyl-sn-glycerol 3-phosphate + Acyl-CoA (R02241, EC 2.3.1.51). Catalysed by 1-acyl-sn-glycerol-3-phosphate acyltransferase: G7063_07485, G7063_08725.
- 1,2-Diacyl-sn-glycerol <=> Phosphatidate. ATP + 1,2-Diacyl-sn-glycerol <=> ADP + Phosphatidate (R02240, EC 2.7.1.107). Catalysed by diacylglycerol kinase (ATP): G7063_07665.
- ADP <=> ATP. ATP + NDP <=> ADP + Nucleoside triphosphate (R00331, EC 2.7.4.6). Catalysed by nucleoside-diphosphate kinase: ndk (G7063_05905).
- L-Ornithine <=> L-Glutamate 5-semialdehyde. L-Ornithine + 2-Oxoglutarate <=> L-Glutamate 5-semialdehyde + L-Glutamate (R00667, EC 2.6.1.13). Catalysed by ornithine--oxo-acid transaminase: rocD (G7063_03785).
- L-Glutamate 5-semialdehyde <=> L-Glutamyl 5-phosphate. L-Glutamate 5-semialdehyde + Orthophosphate + NADP+ <=> L-Glutamyl 5-phosphate + NADPH + H+ (R03313, EC 1.2.1.41). Catalysed by glutamate-5-semialdehyde dehydrogenase: G7063_09765.
- N-Acetyl-L-glutamate 5-semialdehyde <=> N-Acetyl-L-glutamate 5-phosphate. N-Acetyl-L-glutamate 5-semialdehyde + Orthophosphate + NADP+ <=> N-Acetyl-L-glutamate 5-phosphate + NADPH + H+ (R03443, EC 1.2.1.38). Catalysed by N-acetyl-gamma-glutamyl-phosphate reductase: G7063_06725.
- sn-Glycerol 3-phosphate <=> Glycerone phosphate. sn-Glycerol 3-phosphate + NAD+ <=> Glycerone phosphate + NADH + H+ (R00842, EC 1.1.1.94). Catalysed by glycerol-3-phosphate dehydrogenase (NAD(P)+): G7063_09920.
- sn-Glycerol 3-phosphate <=> Glycerone phosphate. sn-Glycerol 3-phosphate + NADP+ <=> Glycerone phosphate + NADPH + H+ (R00844, EC 1.1.1.94). Catalysed by glycerol-3-phosphate dehydrogenase (NAD(P)+): G7063_09920.
- sn-Glycerol 3-phosphate <=> Glycerone phosphate. sn-Glycerol 3-phosphate + FAD <=> Glycerone phosphate + FADH2 (R00848, EC 1.1.5.3). Catalysed by glycerol-3-phosphate dehydrogenase: G7063_02145.
- D-Ribulose 5-phosphate <=> D-Xylulose 5-phosphate (R01529, EC 5.1.3.1). Catalysed by ribulose-phosphate 3-epimerase: rpe (G7063_07855).
- 2-Polyprenyl-6-methoxy-1,4-benzoquinone <=> 2-Polyprenyl-3-methyl-6-methoxy-1,4-benzoquinone. 2-Polyprenyl-6-methoxy-1,4-benzoquinone + S-Adenosyl-L-methionine <=> 2-Polyprenyl-3-methyl-6-methoxy-1,4-benzoquinone + S-Adenosyl-L-homocysteine (R08774). Catalysed by demethylmenaquinone methyltransferase / 2-methoxy-6-polyprenyl-1,4-benzoquinol methylase: G7063_02425.
- D-Fructose 6-phosphate <=> D-Fructose 1,6-bisphosphate. ATP + D-Fructose 6-phosphate <=> ADP + D-Fructose 1,6-bisphosphate (R00756, EC 2.7.1.11). Catalysed by ATP-dependent phosphofructokinase / diphosphate-dependent phosphofructokinase: G7063_07335.
- D-Fructose 1,6-bisphosphate <=> Glycerone phosphate + D-Glyceraldehyde 3-phosphate (R01068, EC 4.1.2.13). Catalysed by fructose-bisphosphate aldolase, class II: fbaA (G7063_13735).
- D-Glyceraldehyde 3-phosphate <=> Glycerone phosphate (R01015, EC 5.3.1.1). Catalysed by triosephosphate isomerase (TIM): G7063_07410.
- D-Glyceraldehyde 3-phosphate <=> 3-Phospho-D-glyceroyl phosphate. D-Glyceraldehyde 3-phosphate + Orthophosphate + NAD+ <=> 3-Phospho-D-glyceroyl phosphate + NADH + H+ (R01061, EC 1.2.1.12). Catalysed by glyceraldehyde 3-phosphate dehydrogenase (phosphorylating): gap (G7063_07400).
- D-Glyceraldehyde 3-phosphate + D-Fructose 6-phosphate <=> D-Erythrose 4-phosphate + D-Xylulose 5-phosphate. D-Fructose 6-phosphate + D-Glyceraldehyde 3-phosphate <=> D-Erythrose 4-phosphate + D-Xylulose 5-phosphate (R01067, EC 2.2.1.1). Catalysed by transketolase: G7063_07445.
- D-Glyceraldehyde 3-phosphate + Sedoheptulose 7-phosphate <=> D-Xylulose 5-phosphate + D-Ribose 5-phosphate. Sedoheptulose 7-phosphate + D-Glyceraldehyde 3-phosphate <=> D-Ribose 5-phosphate + D-Xylulose 5-phosphate (R01641, EC 2.2.1.1). Catalysed by transketolase: G7063_07445.
- D-Ribose 5-phosphate <=> 5-Phospho-alpha-D-ribose 1-diphosphate. ATP + D-Ribose 5-phosphate <=> AMP + 5-Phospho-alpha-D-ribose 1-diphosphate (R01049, EC 2.7.6.1). Catalysed by ribose-phosphate pyrophosphokinase: G7063_11695.
- D-Ribose 5-phosphate <=> D-Ribulose 5-phosphate (R01056, EC 5.3.1.6). Catalysed by ribose 5-phosphate isomerase B: G7063_05590.
- D-Glyceraldehyde 3-phosphate + Sedoheptulose 7-phosphate <=> D-Erythrose 4-phosphate + D-Fructose 6-phosphate. Sedoheptulose 7-phosphate + D-Glyceraldehyde 3-phosphate <=> D-Erythrose 4-phosphate + D-Fructose 6-phosphate (R08575, EC 2.2.1.2). Catalysed by transaldolase: tal (G7063_07440).
- D-Fructose 6-phosphate <=> D-Fructose 1,6-bisphosphate. Diphosphate + D-Fructose 6-phosphate <=> Orthophosphate + D-Fructose 1,6-bisphosphate (R00764, EC 2.7.1.90). Catalysed by diphosphate-dependent phosphofructokinase: G7063_08720; ATP-dependent phosphofructokinase / diphosphate-dependent phosphofructokinase: G7063_07335.
- 2-Oxoadipate <=> Glutaryl-CoA. 2-Oxoadipate + CoA + NAD+ <=> Glutaryl-CoA + CO2 + NADH + H+ (R01933, EC 1.2.1.-). Catalysed by dihydrolipoyl dehydrogenase: lpdA.
- Deacetylcephalosporin C <=> Cephalosporin C. Cephalosporin C + H2O <=> Deacetylcephalosporin C + Acetate (R03062, EC 3.1.1.41). Catalysed by cephalosporin-C deacetylase: G7063_10420.
- Indole <=> L-Tryptophan. L-Serine + Indole <=> L-Tryptophan + H2O (R00674, EC 4.2.1.20). Catalysed by tryptophan synthase alpha chain: G7063_07270; tryptophan synthase beta chain: trpB; tryptophan synthase beta chain: G7063_05420.
- meso-2,6-Diaminoheptanedioate <=> L-2-Amino-6-oxoheptanedioate. meso-2,6-Diaminoheptanedioate + NADP+ + H2O <=> L-2-Amino-6-oxoheptanedioate + Ammonia + NADPH + H+ (R02755, EC 1.4.1.16). Catalysed by diaminopimelate dehydrogenase: G7063_09000.
- Propanoyl-CoA <=> (S)-Methylmalonyl-CoA. ATP + Propanoyl-CoA + HCO3- <=> ADP + Orthophosphate + (S)-Methylmalonyl-CoA (R01859, EC 6.4.1.3). Catalysed by acetyl-CoA/propionyl-CoA/long-chain acyl-CoA carboxylase, biotin carboxylase, biotin carboxyl carrier protein: G7063_04420; propionyl-CoA/long-chain acyl-CoA carboxylase carboxyl transferase subunit: G7063_04490.
- Prephenate <=> 3-(4-Hydroxyphenyl)pyruvate. Prephenate + NAD+ <=> 3-(4-Hydroxyphenyl)pyruvate + CO2 + NADH + H+ (R01728, EC 1.3.1.12). Catalysed by prephenate dehydrogenase: G7063_10705.
- Isocitrate <=> Oxalosuccinate. Isocitrate + NADP+ <=> Oxalosuccinate + NADPH + H+ (R01899, EC 1.1.1.42). Catalysed by isocitrate dehydrogenase: G7063_03680.
- Oxalosuccinate <=> 2-Oxoglutarate. Oxalosuccinate <=> 2-Oxoglutarate + CO2 (R00268, EC 1.1.1.42). Catalysed by isocitrate dehydrogenase: G7063_03680.
- (S)-Malate <=> Oxaloacetate. (S)-Malate + Quinone <=> Oxaloacetate + Hydroquinone (R00361, EC 1.1.5.4). Catalysed by malate dehydrogenase (quinone): mqo (G7063_09500).
- (S)-Malate <=> Fumarate. (S)-Malate <=> Fumarate + H2O (R01082, EC 4.2.1.2). Catalysed by fumarate hydratase, class II: G7063_10995.
- D-Glucose 1-phosphate <=> alpha-D-Glucose 6-phosphate (R00959, EC 5.4.2.2). Catalysed by phosphoglucomutase: G7063_00495.
- alpha-D-Glucose 6-phosphate <=> beta-D-Glucose 6-phosphate (R02739, EC 5.1.3.15, 5.3.1.9). Catalysed by glucose-6-phosphate 1-epimerase: G7063_13435; glucose-6-phosphate isomerase: pgi (G7063_04410).
- beta-D-Glucose 6-phosphate <=> D-Glucono-1,5-lactone 6-phosphate. beta-D-Glucose 6-phosphate + NADP+ <=> D-Glucono-1,5-lactone 6-phosphate + NADPH + H+ (R02736, EC 1.1.1.363, 1.1.1.49). Catalysed by glucose-6-phosphate 1-dehydrogenase: G7063_07435.
- D-Glucono-1,5-lactone 6-phosphate <=> 6-Phospho-D-gluconate. D-Glucono-1,5-lactone 6-phosphate + H2O <=> 6-Phospho-D-gluconate (R02035, EC 3.1.1.31). Catalysed by 6-phosphogluconolactonase: pgl (G7063_07425).
- 6-Phospho-D-gluconate <=> D-Ribulose 5-phosphate. 6-Phospho-D-gluconate + NADP+ <=> D-Ribulose 5-phosphate + CO2 + NADPH + H+ (R01528, EC 1.1.1.44). Catalysed by 6-phosphogluconate dehydrogenase: gndA (G7063_08375).
- 6-Phospho-D-gluconate <=> D-Ribulose 5-phosphate. 6-Phospho-D-gluconate + NAD+ <=> D-Ribulose 5-phosphate + CO2 + NADH + H+ (R10221, EC 1.1.1.343). Catalysed by 6-phosphogluconate dehydrogenase: gndA.
- beta-D-Glucose 6-phosphate <=> D-Glucono-1,5-lactone 6-phosphate. beta-D-Glucose 6-phosphate + NAD+ <=> D-Glucono-1,5-lactone 6-phosphate + NADH + H+ (R10907, EC 1.1.1.363). Catalysed by glucose-6-phosphate 1-dehydrogenase: G7063_07435.
- alpha-D-Glucose 6-phosphate <=> beta-D-Fructose 6-phosphate (R02740, EC 5.3.1.9). Catalysed by glucose-6-phosphate isomerase: pgi.
- alpha-D-Glucose 6-phosphate <=> D-Fructose 6-phosphate (R13199, EC 5.3.1.9). Catalysed by glucose-6-phosphate isomerase: pgi.
- D-Glucose 1-phosphate <=> D-Glucose 6-phosphate (R08639, EC 5.4.2.2). Catalysed by phosphoglucomutase: G7063_00495.
- D-Glucose 6-phosphate <=> D-Glucose. ATP + D-Glucose <=> ADP + D-Glucose 6-phosphate (R00299, EC 2.7.1.2). Catalysed by glucokinase: G7063_00195, G7063_08735, G7063_11890, G7063_14445.
- D-Gluconic acid <=> 6-Phospho-D-gluconate. ATP + D-Gluconic acid <=> ADP + 6-Phospho-D-gluconate (R01737, EC 2.7.1.12). Catalysed by gluconokinase: G7063_12135.
- D-Glucose 6-phosphate <=> D-Fructose 6-phosphate (R00771, EC 5.3.1.9). Catalysed by glucose-6-phosphate isomerase: pgi.
- D-Glucose 6-phosphate <=> 1D-myo-Inositol 3-phosphate (R07324, EC 5.5.1.4). Catalysed by myo-inositol-1-phosphate synthase: G7063_14765.
- 1D-myo-Inositol 3-phosphate <=> myo-Inositol. 1D-myo-Inositol 3-phosphate + H2O <=> myo-Inositol + Orthophosphate (R01187, EC 3.1.3.25). Catalysed by myo-inositol-1(or 4)-monophosphatase: G7063_08535.
- Starch <=> D-Glucose 1-phosphate. Starch + Orthophosphate <=> Amylose + D-Glucose 1-phosphate (R02111, EC 2.4.1.1). Catalysed by glycogen phosphorylase: G7063_07600; 4-alpha-glucanotransferase: malQ (G7063_05550).
- Starch <=> Maltose + Dextrin. Starch <=> Dextrin + Maltose (R02112, EC 3.2.1.1). Catalysed by alpha-amylase: G7063_09295, G7063_11595; maltose alpha-D-glucosyltransferase / alpha-amylase: treS (G7063_10320).
- Maltodextrin <=> Maltose. Maltodextrin + H2O <=> Maltose (R11262, EC 3.2.1.1). Catalysed by alpha-amylase: G7063_09295, G7063_11595; maltose alpha-D-glucosyltransferase / alpha-amylase: treS.
- L-Homoserine <=> O-Succinyl-L-homoserine. Succinyl-CoA + L-Homoserine <=> CoA + O-Succinyl-L-homoserine (R01777, EC 2.3.1.46). Catalysed by homoserine O-acetyltransferase/O-succinyltransferase: G7063_12850.
- O-Succinyl-L-homoserine <=> Succinate + L-Cystathionine. O-Succinyl-L-homoserine + L-Cysteine <=> L-Cystathionine + Succinate (R03260, EC 2.5.1.48). Catalysed by cystathionine gamma-synthase: G7063_09910.
- Succinate <=> Succinyl-CoA. ATP + Succinate + CoA <=> ADP + Orthophosphate + Succinyl-CoA (R00405, EC 6.2.1.5). Catalysed by succinyl-CoA synthetase alpha subunit: sucD (G7063_03615); succinyl-CoA synthetase beta subunit: sucC (G7063_03610).
- Succinate <=> Fumarate. Quinone + Succinate <=> Hydroquinone + Fumarate (R02164, EC 1.3.5.1). Catalysed by succinate dehydrogenase flavoprotein subunit: G7063_04230, G7063_15050; succinate dehydrogenase iron-sulfur subunit: G7063_04225, G7063_15055; succinate dehydrogenase cytochrome b subunit: sdhC (G7063_04240), G7063_15045; succinate dehydrogenase membrane anchor subunit: G7063_04235.
- L-Threonine <=> 2-Oxobutanoate. L-Threonine <=> 2-Oxobutanoate + Ammonia (R00996, EC 4.3.1.19). Catalysed by threonine dehydratase: G7063_11445.
- Penicillin <=> 6-Aminopenicillanate. Penicillin + H2O <=> Carboxylate + 6-Aminopenicillanate (R02170, EC 3.5.1.11). Catalysed by penicillin G amidase: G7063_11955.
- Fe-coproporphyrin III <=> Coproporphyrin III. Fe-coproporphyrin III + 2 H+ <=> Coproporphyrin III + Fe2+ (R11329, EC 4.99.1.9). Catalysed by protoporphyrin/coproporphyrin ferrochelatase: hemH, G7063_14100.
- Aminofructose 6-phosphate <=> Iminoerythrose 4-phosphate. Aminofructose 6-phosphate + D-Ribose 5-phosphate <=> Iminoerythrose 4-phosphate + Sedoheptulose 7-phosphate (R06590, EC 2.2.1.1). Catalysed by transketolase: G7063_07445.
- AMP <=> ADP. ATP + AMP <=> 2 ADP (R00127, EC 2.7.4.3). Catalysed by adenylate kinase: G7063_03255.
- IMP <=> 1-(5'-Phosphoribosyl)-5-formamido-4-imidazolecarboxamide. IMP + H2O <=> 1-(5'-Phosphoribosyl)-5-formamido-4-imidazolecarboxamide (R01127, EC 3.5.4.10). Catalysed by phosphoribosylaminoimidazolecarboxamide formyltransferase / IMP cyclohydrolase: purH (G7063_03660).
- IMP <=> Xanthosine 5'-phosphate. IMP + NAD+ + H2O <=> Xanthosine 5'-phosphate + NADH + H+ (R01130, EC 1.1.1.205). Catalysed by IMP dehydrogenase: guaB (G7063_03440), G7063_03500.
- Xanthosine 5'-phosphate <=> Xanthine. Xanthosine 5'-phosphate + Diphosphate <=> Xanthine + 5-Phospho-alpha-D-ribose 1-diphosphate (R02142, EC 2.4.2.8). Catalysed by hypoxanthine phosphoribosyltransferase: hpt (G7063_12815).
- Xanthosine 5'-phosphate <=> Xanthosine. Xanthosine 5'-phosphate + H2O <=> Xanthosine + Orthophosphate (R02719, EC 3.1.3.5). Catalysed by 5'-nucleotidase: G7063_03775; 5'-nucleotidase: G7063_13750; 5'/3'-nucleotidase: G7063_02065.
- Xanthosine <=> Xanthine. Xanthosine + Orthophosphate <=> Xanthine + alpha-D-Ribose 1-phosphate (R02297, EC 2.4.2.1). Catalysed by purine-nucleoside phosphorylase: G7063_04370.
- L-Asparagine <=> L-Aspartate. L-Asparagine + H2O <=> L-Aspartate + Ammonia (R00485, EC 3.5.1.1). Catalysed by L-asparaginase: G7063_14270.
- Sulfate <=> Adenylyl sulfate. ATP + Sulfate <=> Diphosphate + Adenylyl sulfate (R00529, EC 2.7.7.4). Catalysed by sulfate adenylyltransferase subunit 1: G7063_10680; sulfate adenylyltransferase subunit 2: cysD (G7063_10675).
- (S)-Lactate <=> Pyruvate. (S)-Lactate + NAD+ <=> Pyruvate + NADH + H+ (R00703, EC 1.1.1.27). Catalysed by L-lactate dehydrogenase: G7063_06365.
- Ethanol <=> Acetaldehyde. Ethanol + NAD+ <=> Acetaldehyde + NADH + H+ (R00754, EC 1.1.1.1). Catalysed by acetaldehyde dehydrogenase / alcohol dehydrogenase: adhE (G7063_10595).
- 5-Phosphoribosylamine <=> 5-Phospho-alpha-D-ribose 1-diphosphate. 5-Phosphoribosylamine + Diphosphate + L-Glutamate <=> L-Glutamine + 5-Phospho-alpha-D-ribose 1-diphosphate + H2O (R01072, EC 2.4.2.14). Catalysed by amidophosphoribosyltransferase: G7063_13380.
- L-Leucine <=> 4-Methyl-2-oxopentanoate. L-Leucine + 2-Oxoglutarate <=> 4-Methyl-2-oxopentanoate + L-Glutamate (R01090, EC 2.6.1.42). Catalysed by branched-chain amino acid aminotransferase: G7063_08295, G7063_10115.
- Butanoyl-CoA <=> Crotonoyl-CoA. Butanoyl-CoA + FAD <=> FADH2 + Crotonoyl-CoA (R01175, EC 1.3.3.6). Catalysed by acyl-CoA oxidase: G7063_13495.
- alpha-D-Glucose <=> beta-D-Glucose (R01602, EC 5.1.3.3). Catalysed by aldose 1-epimerase: G7063_06650, G7063_13895.
- beta-D-Glucose <=> beta-D-Glucose 6-phosphate. ATP + beta-D-Glucose <=> ADP + beta-D-Glucose 6-phosphate (R01600, EC 2.7.1.2). Catalysed by glucokinase: G7063_00195, G7063_08735, G7063_11890, G7063_14445.
- beta-D-Glucose <=> beta-D-Glucose 6-phosphate. Polyphosphate + beta-D-Glucose <=> Polyphosphate + beta-D-Glucose 6-phosphate (R02187, EC 2.7.1.63). Catalysed by polyphosphate glucokinase: G7063_03300, G7063_08950.
- alpha-D-Glucose <=> alpha-D-Glucose 6-phosphate. ATP + alpha-D-Glucose <=> ADP + alpha-D-Glucose 6-phosphate (R01786, EC 2.7.1.2). Catalysed by glucokinase: G7063_00195, G7063_08735, G7063_11890, G7063_14445.
- alpha-D-Glucose <=> alpha-D-Glucose 6-phosphate. Polyphosphate + alpha-D-Glucose <=> Polyphosphate + alpha-D-Glucose 6-phosphate (R02189, EC 2.7.1.63). Catalysed by polyphosphate glucokinase: G7063_03300, G7063_08950.
- N-Acetylornithine <=> N-Acetyl-L-glutamate 5-semialdehyde. N-Acetylornithine + 2-Oxoglutarate <=> N-Acetyl-L-glutamate 5-semialdehyde + L-Glutamate (R02283, EC 2.6.1.11). Catalysed by acetylornithine/N-succinyldiaminopimelate aminotransferase: G7063_06740.
- Prunasin <=> Mandelonitrile. Prunasin + H2O <=> Mandelonitrile + D-Glucose (R02558, EC 3.2.1.21). Catalysed by beta-glucosidase: G7063_01185, G7063_01195, G7063_01200, G7063_01725, G7063_05430; beta-glucosidase: G7063_00685, G7063_10425, G7063_13445.
- (R,R)-Butane-2,3-diol <=> (R)-Acetoin. (R,R)-Butane-2,3-diol + NAD+ <=> (R)-Acetoin + NADH + H+ (R02946, EC 1.1.1.4). Catalysed by (R,R)-butanediol dehydrogenase / meso-butanediol dehydrogenase / diacetyl reductase: G7063_01945.
- Prunasin <=> Amygdalin. Prunasin + D-Glucose <=> Amygdalin + H2O (R02985, EC 3.2.1.21). Catalysed by beta-glucosidase: G7063_01185, G7063_01195, G7063_01200, G7063_01725, G7063_05430; beta-glucosidase: G7063_00685, G7063_10425, G7063_13445.
- Links (S)-2-Methylbutanoyl-CoA and CoA. (S)-2-Methylbutanoyl-CoA + Enzyme N6-(dihydrolipoyl)lysine <=> CoA + [Dihydrolipoyllysine-residue (2-methylpropanoyl)transferase] S-(2-methylbutanoyl)dihydrolipoyllysine (R03174, EC 2.3.1.168). Catalysed by 2-oxoisovalerate dehydrogenase E2 component (dihydrolipoyl transacylase): G7063_14015.
- 5-Phosphoribosylamine <=> 5'-Phosphoribosylglycinamide. ATP + 5-Phosphoribosylamine + Glycine <=> ADP + Orthophosphate + 5'-Phosphoribosylglycinamide (R04144, EC 6.3.4.13). Catalysed by phosphoribosylamine---glycine ligase: purD (G7063_13690).
- 5'-Phosphoribosylglycinamide <=> 5'-Phosphoribosyl-N-formylglycinamide. 10-Formyltetrahydrofolate + 5'-Phosphoribosylglycinamide <=> Tetrahydrofolate + 5'-Phosphoribosyl-N-formylglycinamide (R04325, EC 2.1.2.2). Catalysed by phosphoribosylglycinamide formyltransferase 1: G7063_03635.
- 5'-Phosphoribosyl-N-formylglycinamide <=> 2-(Formamido)-N1-(5'-phosphoribosyl)acetamidine. ATP + 5'-Phosphoribosyl-N-formylglycinamide + L-Glutamine + H2O <=> ADP + Orthophosphate + 2-(Formamido)-N1-(5'-phosphoribosyl)acetamidine + L-Glutamate (R04463, EC 6.3.5.3). Catalysed by phosphoribosylformylglycinamidine synthase subunit PurS: purS (G7063_13635); phosphoribosylformylglycinamidine synthase subunit PurQ / glutaminase: purQ; phosphoribosylformylglycinamidine synthase subunit PurL: purL (G7063_13455).
- 2-(Formamido)-N1-(5'-phosphoribosyl)acetamidine <=> Aminoimidazole ribotide. ATP + 2-(Formamido)-N1-(5'-phosphoribosyl)acetamidine <=> ADP + Orthophosphate + Aminoimidazole ribotide (R04208, EC 6.3.3.1). Catalysed by phosphoribosylformylglycinamidine cyclo-ligase: G7063_13375.
- Aminoimidazole ribotide <=> 5-Carboxyamino-1-(5-phospho-D-ribosyl)imidazole. ATP + Aminoimidazole ribotide + HCO3- <=> ADP + Orthophosphate + 5-Carboxyamino-1-(5-phospho-D-ribosyl)imidazole (R07404, EC 6.3.4.18). Catalysed by 5-(carboxyamino)imidazole ribonucleotide synthase: G7063_11295.
- 5-Carboxyamino-1-(5-phospho-D-ribosyl)imidazole <=> 1-(5-Phospho-D-ribosyl)-5-amino-4-imidazolecarboxylate (R07405, EC 5.4.99.18). Catalysed by 5-(carboxyamino)imidazole ribonucleotide mutase: purE (G7063_11290).
- 1-(5'-Phosphoribosyl)-5-amino-4-(N-succinocarboxamide)-imidazole <=> 1-(5'-Phosphoribosyl)-5-amino-4-imidazolecarboxamide. 1-(5'-Phosphoribosyl)-5-amino-4-(N-succinocarboxamide)-imidazole <=> Fumarate + 1-(5'-Phosphoribosyl)-5-amino-4-imidazolecarboxamide (R04559, EC 4.3.2.2). Catalysed by adenylosuccinate lyase: purB (G7063_14050).
- 1-(5'-Phosphoribosyl)-5-amino-4-imidazolecarboxamide <=> 1-(5'-Phosphoribosyl)-5-formamido-4-imidazolecarboxamide. 10-Formyltetrahydrofolate + 1-(5'-Phosphoribosyl)-5-amino-4-imidazolecarboxamide <=> Tetrahydrofolate + 1-(5'-Phosphoribosyl)-5-formamido-4-imidazolecarboxamide (R04560, EC 2.1.2.3). Catalysed by phosphoribosylaminoimidazolecarboxamide formyltransferase / IMP cyclohydrolase: purH.
- 2-Octaprenyl-6-methoxy-1,4-benzoquinone <=> 2-Octaprenyl-3-methyl-6-methoxy-1,4-benzoquinone. 2-Octaprenyl-6-methoxy-1,4-benzoquinone + S-Adenosyl-L-methionine <=> 2-Octaprenyl-3-methyl-6-methoxy-1,4-benzoquinone + S-Adenosyl-L-homocysteine (R04990). Catalysed by demethylmenaquinone methyltransferase / 2-methoxy-6-polyprenyl-1,4-benzoquinol methylase: G7063_02425.
- meso-2,3-Butanediol <=> (S)-Acetoin. meso-2,3-Butanediol + NAD+ <=> (S)-Acetoin + NADH + H+ (R10504, EC 1.1.1.-). Catalysed by (R,R)-butanediol dehydrogenase / meso-butanediol dehydrogenase / diacetyl reductase: G7063_01945.
- Very-long-chain acyl-CoA <=> Very-long-chain alpha-carboxyacyl-CoA. ATP + Very-long-chain acyl-CoA + HCO3- <=> ADP + Orthophosphate + Very-long-chain alpha-carboxyacyl-CoA (R13256, EC 6.4.1.-). Catalysed by acetyl-CoA/propionyl-CoA/long-chain acyl-CoA carboxylase, biotin carboxylase, biotin carboxyl carrier protein: G7063_04420; propionyl-CoA/long-chain acyl-CoA carboxylase carboxyl transferase subunit: G7063_04490.
- Bilirubin <=> Biliverdin. Bilirubin + Oxidised coenzyme F420-(gamma-Glu)n <=> Biliverdin + Reduced coenzyme F420-(gamma-Glu)n (R12481, EC 1.3.98.-). Catalysed by F420H(2)-dependent biliverdin reductase: G7063_06550.
- Links Very-long-chain acyl-[acyl-carrier protein] and Very-long-chain trans-2-enoyl-[acyl-carrier protein]. Very-long-chain acyl-[acyl-carrier protein] + NAD+ <=> Very-long-chain trans-2-enoyl-[acyl-carrier protein] + NADH + H+ (R13265, EC 1.3.1.118). Catalysed by meromycolic acid enoyl-[acyl-carrier protein] reductase: fabI.
- UDP-glucose <=> D-Glucose 1-phosphate. UTP + D-Glucose 1-phosphate <=> Diphosphate + UDP-glucose (R00289, EC 2.7.7.9). Catalysed by UTP--glucose-1-phosphate uridylyltransferase: G7063_11945.
- D-Fructose <=> D-Fructose 6-phosphate. ATP + D-Fructose <=> ADP + D-Fructose 6-phosphate (R00760, EC 2.7.1.4). Catalysed by fructokinase: G7063_10985.
- Sucrose <=> D-Fructose. Sucrose + H2O <=> D-Fructose + D-Glucose (R00801, EC 3.2.1.20). Catalysed by alpha-glucosidase: G7063_01130, G7063_09125, G7063_09290, G7063_13600.
- UDP-glucose <=> alpha,alpha'-Trehalose 6-phosphate. UDP-glucose + alpha-D-Glucose 6-phosphate <=> UDP + alpha,alpha'-Trehalose 6-phosphate (R02737, EC 2.4.1.15). Catalysed by trehalose 6-phosphate synthase: G7063_12555.
- alpha,alpha'-Trehalose 6-phosphate <=> alpha,alpha-Trehalose. alpha,alpha'-Trehalose 6-phosphate + H2O <=> alpha,alpha-Trehalose + Orthophosphate (R02778, EC 3.1.3.12). Catalysed by trehalose 6-phosphate phosphatase: otsB (G7063_12560).
- (S)-3-Methyl-2-oxopentanoic acid + Enzyme N6-(lipoyl)lysine <=> [Dihydrolipoyllysine-residue (2-methylpropanoyl)transferase] S-(2-methylbutanoyl)dihydrolipoyllysine + CO2 (R04225, EC 1.2.4.4). Catalysed by 2-oxoisovalerate dehydrogenase E1 component subunit alpha: pdhA (G7063_14025); 2-oxoisovalerate dehydrogenase E1 component subunit beta: G7063_14020.
- Prephytoene diphosphate <=> all-trans-Phytoene + Diphosphate (R07270, EC 2.5.1.32). Catalysed by 15-cis-phytoene synthase: G7063_11865.
- Enzyme N6-(dihydrolipoyl)lysine + NAD+ <=> Enzyme N6-(lipoyl)lysine + NADH + H+ (R07618, EC 1.8.1.4). Catalysed by dihydrolipoyl dehydrogenase: lpdA.
- Long-chain acyl-[acyl-carrier protein] + NAD+ <=> Long-chain trans-2-enoyl-[acyl-carrier protein] + NADH + H+ (R13261, EC 1.3.1.118). Catalysed by meromycolic acid enoyl-[acyl-carrier protein] reductase: fabI.

## Other genes on the map
- G7063_09660: pyruvate, phosphate dikinase [K01006; EC 2.7.9.1]

## Modules complete in this genome
- Valine/isoleucine biosynthesis, pyruvate => valine / 2-oxobutanoate => isoleucine (M00019)
- Cysteine biosynthesis, serine => cysteine (M00021)
- C10-C20 isoprenoid biosynthesis, bacteria (M00364)
- C10-C20 isoprenoid biosynthesis, archaea (M00365)
- Histidine biosynthesis, PRPP => histidine (M00026)
- Glyoxylate cycle (M00012)
- Pantothenate biosynthesis, valine/L-aspartate => pantothenate (M00119)
- Threonine biosynthesis, aspartate => homoserine => threonine (M00018)
- C5 isoprenoid biosynthesis, non-mevalonate pathway (M00096)
- Leucine biosynthesis, 2-oxoisovalerate => 2-oxoisocaproate (M00432)
- Siroheme biosynthesis, glutamyl-tRNA => siroheme (M00846)
- dTDP-L-Rha biosynthesis, Glc-1P => dTDP-L-Rha (M00793)
- Ornithine-ammonia cycle (M00978)
